One subsystem of Path2Models BMID000000141645, a genome-scale metabolic model of Lactobacillus casei (strain ATCC 334): 20 reactions and 23 genes.
The model assigns no subsystems; reactions are grouped by the KEGG pathway of their KEGG reaction, so a group may be only a fragment of its pathway. Arrows are two-way because the pipeline did not curate directions.

reaction | equation | compartment | EC | gene rule | PMID
Succinate:ubiquinone oxidoreductase | succinate(2-) + Ubiquinone <=> Ubiquinol + fumarate(2-) | intracellular | 1.3.5.1 | LSEI_0322 | -
(S)-malate hydro-lyase (fumarate-forming) | H2O + fumarate(2-) <=> (S)-malate | intracellular | 4.2.1.2 | LSEI_2410 or MetaCyc_GH4S_2407_MONOMER | -
(S)-malate:NAD+ oxidoreductase | H(+) + NADH(2-) + oxaloacetate <=> NAD(+) + (S)-malate | intracellular | 1.1.1.299, 1.1.1.37, 1.1.1.38 | MetaCyc_GH4S_2863_MONOMER | -
enzyme N6-(dihydrolipoyl)lysine:NAD+ oxidoreductase | H(+) + NADH(2-) + Enzyme N6-(lipoyl)lysine <=> dihydrolipoylprotein + NAD(+) | intracellular | 1.8.1.4 | LSEI_1308 or LSEI_1446 or LSEI_1443 or LSEI_1444 or LSEI_1445 or LSEI_1305 or LSEI_1306 or LSEI_1307 | -
acetyl-CoA:enzyme N6-(dihydrolipoyl)lysine S-acetyltransferase | dihydrolipoylprotein + acetyl-CoA(4-) <=> CoA + [Dihydrolipoyllysine-residue acetyltransferase] S-acetyldihydrolipoyllysine | intracellular | 2.3.1.12 | LSEI_1307 or LSEI_1305 or LSEI_1306 or LSEI_1308 or LSEI_1446 | -
R03270 | H(+) + [Dihydrolipoyllysine-residue acetyltransferase] S-acetyldihydrolipoyllysine + Thiamine diphosphate <=> 2-Hydroxyethyl-ThPP + Enzyme N6-(lipoyl)lysine | intracellular | 1.2.4.1 | LSEI_1305 or LSEI_1306 or LSEI_1307 or LSEI_1308 or LSEI_1446 | -
pyruvate:thiamin diphosphate acetaldehydetransferase (decarboxylating) | H(+) + H(+) + pyruvate + Thiamine diphosphate <=> CO(2) + 2-Hydroxyethyl-ThPP | intracellular | 1.2.4.1, 2.2.1.6, 4.1.1.1 | LSEI_1305 or LSEI_1306 or LSEI_1841 or LSEI_1307 or LSEI_1308 or LSEI_1446 | -
ATP:oxaloacetate carboxy-lyase (transphosphorylating;phosphoenolpyruvate-forming) | CO(2) + ADP + phosphoenolpyruvate <=> ATP + oxaloacetate | intracellular | 4.1.1.49 | LSEI_1820 or MetaCyc_GH4S_1819_MONOMER | -
Pyruvate:carbon-dioxide ligase (ADP-forming) | pyruvate + ATP + bicarbonate <=> H(+) + oxaloacetate + ADP + phosphate | intracellular | 6.4.1.1 | LSEI_1315 or LSEI_1855 or LSEI_1862 or MetaCyc_GH4S_1314_MONOMER | -
GTP:oxaloacetate carboxy-lyase (adding GTP;phosphoenolpyruvate-forming) | H(+) + oxaloacetate + GTP <=> CO(2) + GDP(2-) + phosphoenolpyruvate | intracellular | 4.1.1.32 | LSEI_1820 or MetaCyc_GH4S_1819_MONOMER | -
pyruvate:ferredoxin 2-oxidoreductase (CoA-acetylating) | H(+) + CO(2) + reduced ferredoxin + acetyl-CoA(4-) <=> CoA + oxidized ferredoxin + pyruvate | intracellular | 1.2.7.-, 1.2.7.1 | LSEI_1305 or LSEI_1306 or LSEI_1307 or LSEI_1308 or LSEI_1410 or LSEI_1446 | -
2-oxoglutarate:ferredoxin oxidoreductase (decarboxylating) | 2 H(+) + CO(2) + 2 reduced ferredoxin + succinyl-CoA(5-) <=> CoA + 2 oxidized ferredoxin + 2-oxoglutarate | intracellular | 1.2.7.3 | LSEI_1308 or LSEI_1446 | -
R00621 | 2 H(+) + 2-oxoglutarate + Thiamine diphosphate <=> CO(2) + 3-Carboxy-1-hydroxypropyl-ThPP | intracellular | 1.2.4.2 | LSEI_1308 or LSEI_1446 | -
R03316 | [Dihydrolipoyllysine-residue succinyltransferase] S-succinyldihydrolipoyllysine + Thiamine diphosphate <=> 3-Carboxy-1-hydroxypropyl-ThPP + Enzyme N6-(lipoyl)lysine | intracellular | 1.2.4.2 | LSEI_1308 or LSEI_1446 | -
ITP:oxaloacetate carboxy-lyase (adding ITP; phosphoenolpyruvate-forming) | H(+) + CO(2) + phosphoenolpyruvate + IDP <=> ITP(3-) + oxaloacetate | intracellular | 4.1.1.32, 4.1.1.49 | LSEI_1820 | -
acetyl-CoA:oxaloacetate C-acetyltransferase (thioester-hydrolysing) | H2O + acetyl-CoA(4-) + oxaloacetate <=> H(+) + CoA + citrate | intracellular | 2.3.3.1, 2.3.3.3, 4.1.3.7 | LSEI_1857 or LSEI_1858 or LSEI_1859 | -
acetyl-CoA:oxaloacetate C-acetyltransferase [(pro-S)-carboxymethyl-forming, ADP-phosphorylating] | CoA + citrate + ATP <=> acetyl-CoA(4-) + oxaloacetate + ADP + phosphate | intracellular | 2.3.3.8, 4.1.3.6 | LSEI_1857 or LSEI_1858 or LSEI_1859 | -
citrate hydro-lyase (cis-aconitate-forming) | H2O + cis-aconitate(3-) <=> citrate | intracellular | 4.2.1.3, 4.2.1.4 | - | -
oxalosuccinate carboxy-lyase (2-oxoglutarate-forming) | H(+) + oxalatosuccinate(3-) <=> CO(2) + 2-oxoglutarate | intracellular | 1.1.1.41, 1.1.1.42, 4.1.1.- | - | -
succinyl-CoA:enzyme N6-(dihydrolipoyl)lysine S-succinyltransferase | dihydrolipoylprotein + succinyl-CoA(5-) <=> CoA + [Dihydrolipoyllysine-residue succinyltransferase] S-succinyldihydrolipoyllysine | intracellular | 2.3.1.61 | LSEI_1308 or LSEI_1446 | -

Subsystem: Citrate cycle (TCA cycle)